Protein export - Pseudomonas aeruginosa LESB58
KEGG pathway pag03060
Organism: Pseudomonas aeruginosa LESB58 (Prokaryotes > Bacteria > other Gammaproteobacteria > Pseudomonas)
Genes are placed on KEGG's reference pathway by orthology. The organism may not use every step.
Class: Genetic Information Processing > Folding, sorting and degradation

[Genes]
secY (PLES_06851): secretion protein SecY [K03076]
secE (PLES_06521): secretion protein SecE [K03073]
secG (PLES_51321): secretion protein SecG [K03075]
secD (PLES_11531): secretion protein SecD [K03072]
secF (PLES_11541): secretion protein SecF [K03074]
PLES_11521: putative preprotein translocase [K03210]
PLES_59641: putative inner membrane protein, 60 kDa [K03217]
secA (PLES_47821): secretion protein SecA [K03070; EC 7.4.2.8]
secB (PLES_55181): secretion protein SecB [K03071]
ffh (PLES_12341): signal recognition particle protein Ffh [K03106; EC 3.6.5.4]
ffs (PLES_37972): 4.5S ribosomal RNA [K01983]
ftsY (PLES_03701): signal recognition particle receptor FtsY [K03110]
tatA (PLES_54581): translocation protein TatA [K03116]
tatB (PLES_54591): translocation protein TatB [K03117]
tatC (PLES_54601): transport protein TatC [K03118]
PLES_38791: probable signal peptidase [K03100; EC 3.4.21.89]
lepB (PLES_45751): signal peptidase I [K03100; EC 3.4.21.89]
PLES_26981: putative lipoprotein signal peptidase LspA [K03101; EC 3.4.23.36]
lspA (PLES_49421): prolipoprotein signal peptidase [K03101; EC 3.4.23.36]
